Carbapenem biosynthesis - Bacillus subtilis subsp. natto BEST195
KEGG pathway bso00332
Organism: Bacillus subtilis subsp. natto BEST195 (Prokaryotes > Bacteria > Bacilli > Bacillus)
The steps and any description are KEGG's general ones. This genome's genes are matched to them by orthology.
Class: Metabolism > Biosynthesis of other secondary metabolites

Reactions:
* L-Glutamate => L-Glutamyl 5-phosphate. ATP + L-Glutamate <=> ADP + L-Glutamyl 5-phosphate (R00239, EC 2.7.2.11). Catalysed by glutamate 5-kinase: proB (BSNT_07798), BSNT_08437.
* L-Glutamyl 5-phosphate => L-Glutamate 5-semialdehyde. L-Glutamate 5-semialdehyde + Orthophosphate + NADP+ <=> L-Glutamyl 5-phosphate + NADPH + H+ (R03313, EC 1.2.1.41). Catalysed by glutamate-5-semialdehyde dehydrogenase: proA (BSNT_07799).
